Cardiolipin Biosynthesis CL(18:1(9Z)/14:0/22:5(4Z,7Z,10Z,13Z,16Z)/18:0) (SMP0214000)

Organism: Homo sapiens
Category: Metabolic

Summary
Cardiolipin (CL) is an important component of the inner mitochondrial membrane where it constitutes about 20% of the total lipid composition. It is essential for the optimal function of numerous enzymes that are involved in mitochondrial energy metabolism (Wikipedia). Cardiolipin biosynthesis occurs mainly in the mitochondria, but there also exists an alternative synthesis route for CDP-diacylglycerol that takes place in the endoplasmic reticulum. This second route may supplement this pathway. All membrane-localized enzymes are coloured dark green in the image. First, dihydroxyacetone phosphate (or glycerone phosphate) from glycolysis is used by the cytosolic enzyme glycerol-3-phosphate dehydrogenase [NAD(+)] to synthesize sn-glycerol 3-phosphate. Second, the mitochondrial outer membrane enzyme glycerol-3-phosphate acyltransferase esterifies an acyl-group to the sn-1 position of sn-glycerol 3-phosphate to form 1-acyl-sn-glycerol 3-phosphate (lysophosphatidic acid or LPA). Third, the enzyme 1-acyl-sn-glycerol-3-phosphate acyltransferase converts LPA into phosphatidic acid (PA or 1,2-diacyl-sn-glycerol 3-phosphate) by esterifying an acyl-group to the sn-2 position of the glycerol backbone. PA is then transferred to the inner mitochondrial membrane to continue cardiolipin synthesis. Fourth, magnesium-dependent phosphatidate cytidylyltransferase catalyzes the conversion of PA into CDP-diacylglycerol. Fifth, CDP-diacylglycerol--glycerol-3-phosphate 3-phosphatidyltransferase synthesizes phosphatidylglycerophosphate (PGP). Sixth, phosphatidylglycerophosphatase and protein-tyrosine phosphatase dephosphorylates PGP to form phosphatidylglycerol (PG). Last, cardiolipin synthase catalyzes the synthesis of cardiolipin by transferring a phosphatidyl group from a second CDP-diacylglycerol to PG. It requires a divalent metal cation cofactor.

Proteins
Glycerol-3-phosphate dehydrogenase [NAD(+)], cytoplasmic (GPD1, P21695); 1-Acyl-sn-glycerol-3-phosphate acyltransferase epsilon (AGPAT5, Q9NUQ2); Phosphatidate cytidylyltransferase 2 (CDS2, O95674); CDP-diacylglycerol--glycerol-3-phosphate 3-phosphatidyltransferase, mitochondrial (PGS1, Q32NB8); Phosphatidylglycerophosphatase and protein-tyrosine phosphatase 1 (PTPMT1, Q8WUK0); Cardiolipin synthase (CRLS1, Q9UJA2); Glycerol-3-phosphate acyltransferase

Genes in the diagram
GPAM

Metabolites
CDP-DG(18:1(9Z)/14:0); CDP-DG(22:5(4Z,7Z,10Z,13Z,16Z)/18:0); Coenzyme A; Cytidine monophosphate; Cytidine triphosphate; Dihydroxyacetone phosphate; Glycerol 3-phosphate; Hydrogen Ion; LysoPA(18:1(9Z)/0:0); NAD; NADH; Oleoyl-CoA; PA(18:1(9Z)/14:0); PG(16:0/16:0); PGP(18:1(9Z)/14:0); Phosphate; Pyrophosphate; Tetradecanoyl-CoA ; Water

Reactions among these elements
1. Dihydroxyacetone phosphate + NADH => Glycerol 3-phosphate + NAD; enzyme: Glycerol-3-phosphate dehydrogenase [NAD(+)], cytoplasmic (GPD1)
2. Oleoyl-CoA + Glycerol 3-phosphate => Coenzyme A + LysoPA(18:1(9Z)/0:0); enzyme: Glycerol-3-phosphate acyltransferase (GPAM), glycerol-3-phosphate acyltransferase

References
PMID 16678169, PMID 21173190, PMID 22409430, PMID 16460752, PMID 24549054, PMID 7772607, PMID 14702039, PMID 17974005